Oscillatoria-nigro-viridis (paromita98/RECONSTRUCTION-OF-GENOME-SCALE-METABOLIC-MODEL): L-leucine degradation I
Organism: an organism or community that the file does not name
11 reactions and 4 genes.

- 2-Oxoglutarate + L-Leucine ⇌ L-Glutamate + 4MOP in the cytosol. L-Leucine:2-oxoglutarate aminotransferase (EC 2.6.1.42), encoded by NC_019729_1_4622388_4621483.
- 2-Oxoglutarate + L-Valine ⇌ L-Glutamate + 3-Methyl-2-oxobutanoate in the cytosol. L-Valine:2-oxoglutarate aminotransferase (EC 2.6.1.42), encoded by NC_019729_1_4622388_4621483.
- 2-Oxoglutarate + L-Isoleucine ⇌ L-Glutamate + 3MOP in the cytosol. L-Isoleucine:2-oxoglutarate aminotransferase (EC 2.6.1.42), encoded by NC_019729_1_4622388_4621483.
- NAD + CoA + 3MOP → CO2 + NADH + 2-Methylbutyryl-CoA in the cytosol. (S)-3-methyl-2-oxopentanoate:NAD+ 2-oxidoreductase (CoA-methylbutanoylating) (EC 1.2.1.25), encoded by NC_019729_1_2086863_2087807.
- NAD + CoA + 3-Methyl-2-oxobutanoate → CO2 + NADH + Isobutyryl-CoA in the cytosol. 3-methyl-2-oxobutanoate:NAD+ oxidoreductase (CoA-mehtylpropanoylating) (EC 1.2.1.25), encoded by NC_019729_1_2086863_2087807.
- NAD + CoA + 4MOP → CO2 + NADH + Isovaleryl-CoA in the cytosol. 4-methyl-2-oxopentanoate:NAD+ oxidoreductase (CoA-mehtylpropanoylating) (EC 1.2.1.25), encoded by NC_019729_1_2086863_2087807.
- H+ + FAD + Isovaleryl-CoA → FADH2 + Dimethylacryloyl-CoA in the cytosol. 3-Methylbutanoyl-CoA:(acceptor) 2,3-oxidoreductase (EC 1.3.8.4), no gene assigned.
- ATP + H2CO3 + Dimethylacryloyl-CoA → Phosphate + H+ + ADP + 3-Methylglutaconyl-CoA in the cytosol. 3-Methylcrotonoyl-CoA:carbon-dioxide ligase (ADP-forming) (EC 6.4.1.4), encoded by NC_019729_1_1901165_1904761 or NC_019729_1_3893340_3894677.
- HMG-CoA ⇌ H2O + 3-Methylglutaconyl-CoA in the cytosol. (S)-3-Hydroxy-3-methylglutaryl-CoA hydro-lyase (trans-3-methylglutaconyl-CoA-forming) (EC 4.2.1.18), no gene assigned.
- HMG-CoA → Acetyl-CoA + Acetoacetate in the cytosol. (S)-3-hydroxy-3-methylglutaryl-CoA acetoacetate-lyase (acetyl-CoA-forming) (EC 4.1.3.4), no gene assigned.
- 3-Hydroxy-3-(4-methylpent-3-en-1-yl)glutaryl-CoA ⇌ Acetate + 7-Methyl-3-oxo-6-octenoyl-CoA in the cytosol. 3-hydroxy-3-(4-methylpent-3-en-1-yl)glutaryl-CoA acetate-lyase (7-methyl-3-oxooct-6-enoyl-CoA-forming) (EC 4.1.3.4), no gene assigned.